homoglutathione biosynthesis in an organism or community that the file does not name
Subsystem of ViNE_precursor (diCenzo-GC/ViNE_Reconstruction), a genome-scale metabolic model of an organism or community that the file does not name. It holds 7 reactions and 21 genes.

reaction | equation | compartment | EC | gene rule | PMID
glutamate—cysteine ligase | Leave_ATP + Leave_GLT + Leave_CYS → Leave_PROTON + Leave_Pi + Leave_L-GAMMA-GLUTAMYLCYSTEINE + Leave_ADP | H | - | Leave_MtrunA17Chr8g0386791 or Leave_MtrunA17Chr5g0397441 or Leave_MtrunA17Chr5g0397471 | -
glutamate—cysteine ligase | Root_ATP + Root_GLT + Root_CYS → Root_PROTON + Root_ADP + Root_Pi + Root_L-GAMMA-GLUTAMYLCYSTEINE | H | - | Root_MtrunA17Chr8g0386791 or Root_MtrunA17Chr5g0397441 or Root_MtrunA17Chr5g0397471 | -
glutamate—cysteine ligase | NoduleI_ATP + NoduleI_GLT + NoduleI_CYS → NoduleI_PROTON + NoduleI_Pi + NoduleI_ADP + NoduleI_L-GAMMA-GLUTAMYLCYSTEINE | H | - | NoduleI_MtrunA17Chr8g0386791 or NoduleI_MtrunA17Chr5g0397441 or NoduleI_MtrunA17Chr5g0397471 | -
glutamate—cysteine ligase | NoduleIId_ATP + NoduleIId_GLT + NoduleIId_CYS → NoduleIId_PROTON + NoduleIId_Pi + NoduleIId_ADP + NoduleIId_L-GAMMA-GLUTAMYLCYSTEINE | H | - | NoduleIId_MtrunA17Chr8g0386791 or NoduleIId_MtrunA17Chr5g0397441 or NoduleIId_MtrunA17Chr5g0397471 | -
glutamate—cysteine ligase | NoduleIIp_ATP + NoduleIIp_GLT + NoduleIIp_CYS → NoduleIIp_PROTON + NoduleIIp_Pi + NoduleIIp_ADP + NoduleIIp_L-GAMMA-GLUTAMYLCYSTEINE | H | - | NoduleIIp_MtrunA17Chr8g0386791 or NoduleIIp_MtrunA17Chr5g0397441 or NoduleIIp_MtrunA17Chr5g0397471 | -
glutamate—cysteine ligase | NoduleIZ_ATP + NoduleIZ_GLT + NoduleIZ_CYS → NoduleIZ_PROTON + NoduleIZ_Pi + NoduleIZ_ADP + NoduleIZ_L-GAMMA-GLUTAMYLCYSTEINE | H | - | NoduleIZ_MtrunA17Chr8g0386791 or NoduleIZ_MtrunA17Chr5g0397441 or NoduleIZ_MtrunA17Chr5g0397471 | -
glutamate—cysteine ligase | NoduleIII_ATP + NoduleIII_GLT + NoduleIII_CYS → NoduleIII_PROTON + NoduleIII_Pi + NoduleIII_ADP + NoduleIII_L-GAMMA-GLUTAMYLCYSTEINE | H | - | NoduleIII_MtrunA17Chr8g0386791 or NoduleIII_MtrunA17Chr5g0397441 or NoduleIII_MtrunA17Chr5g0397471 | -

Genes: Leave_MtrunA17Chr8g0386791, Leave_MtrunA17Chr5g0397441, Leave_MtrunA17Chr5g0397471, Root_MtrunA17Chr8g0386791, Root_MtrunA17Chr5g0397441, Root_MtrunA17Chr5g0397471, NoduleI_MtrunA17Chr8g0386791, NoduleI_MtrunA17Chr5g0397441, NoduleI_MtrunA17Chr5g0397471, NoduleIId_MtrunA17Chr8g0386791, NoduleIId_MtrunA17Chr5g0397441, NoduleIId_MtrunA17Chr5g0397471, NoduleIIp_MtrunA17Chr8g0386791, NoduleIIp_MtrunA17Chr5g0397441, NoduleIIp_MtrunA17Chr5g0397471, NoduleIZ_MtrunA17Chr8g0386791, NoduleIZ_MtrunA17Chr5g0397441, NoduleIZ_MtrunA17Chr5g0397471, NoduleIII_MtrunA17Chr8g0386791, NoduleIII_MtrunA17Chr5g0397441, NoduleIII_MtrunA17Chr5g0397471